One subsystem of AGORA2 Clostridioides difficile M120, a genome-scale metabolic model of Clostridioides difficile M120, version 2.01: 17 reactions and 38 genes.

1. Deoxyribokinase, EC 2.7.1.15
   ATP + 2-deoxy-D-ribose -> 2-deoxy-D-ribose 5-phosphate(2-) + ADP + H+  (cytosol)
   Genes: WP_003421061.1 or CDIFFM120_RS02115

2. 2-Deoxy-D-ribose-5-phosphate acetaldehyde-lyase, EC 4.1.2.4
   2-deoxy-D-ribose 5-phosphate(2-) <-> Acetaldehyde + Glyceraldehyde 3-phosphate  (cytosol)
   Genes: CDIFFM120_RS08310 or WP_003419994.1

3. 2-dehydro-3-deoxy-D-gluconate-6-phosphate, EC 4.1.2.14
   2-Dehydro-3-deoxy-D-gluconate 6-phosphate <-> Glyceraldehyde 3-phosphate + Pyruvate  (cytosol)
   Genes: 699035.5.3646_1.peg

4. Transaldolase, EC 2.2.1.2
   Glyceraldehyde 3-phosphate + Sedoheptulose 7-phosphate <-> D-Erythrose 4-phosphate + D-Fructose 6-phosphate  (cytosol)
   Genes: 699035.5.2385_41.peg or 699035.5.3137_41.peg

5. Sedoheptulose 1,7-bisphosphate D-glyceraldehyde-3-phosphate-lyase, EC 4.1.2.13
   Sedoheptulose 1,7-bisphosphate <-> Dihydroxyacetone phosphate + D-Erythrose 4-phosphate  (cytosol)
   Genes: CDIFFM120_RS02445 or CDIFFM120_RS16530

6. Transketolase, EC 2.2.1.1
   D-Erythrose 4-phosphate + D-xylulose 5-phosphate(2-) <-> D-Fructose 6-phosphate + Glyceraldehyde 3-phosphate  (cytosol)
   Genes: 699035.5.2377_43.peg or 699035.5.2378_44.peg or 699035.5.3472_43.peg or 699035.5.3473_44.peg

7. D-xylulose-5-phosphate:thiamin diphosphate glycolaldehydetransferase
   H+ + Thiamine diphosphate + D-xylulose 5-phosphate(2-) <-> alpha,beta-Dihydroxyethyl-ThDP + Glyceraldehyde 3-phosphate  (cytosol)
   Genes: WP_003419183.1

8. Transketolase, EC 2.2.1.1
   alpha-D-Ribose 5-phosphate + D-xylulose 5-phosphate(2-) <-> Glyceraldehyde 3-phosphate + Sedoheptulose 7-phosphate  (cytosol)
   Genes: 699035.5.2377_43.peg or 699035.5.2378_44.peg or 699035.5.3472_43.peg or 699035.5.3473_44.peg

9. ATPSedoheptulose 7-phosphate 1-phosphotransferase, EC 2.7.1.11
   ATP + Sedoheptulose 7-phosphate -> ADP + H+ + Sedoheptulose 1,7-bisphosphate  (cytosol)
   Genes: WP_009906265.1 or CDIFFM120_RS17740 or WP_003416974.1

10. 2-Deoxy-D-Ribose 1-Phosphate 1, 5-Phosphomutase Ec:5.4.2.7
   2-Deoxy-D-ribose 1-phosphate <-> 2-deoxy-D-ribose 5-phosphate(2-)  (cytosol)
   Genes: (WP_041160401.1_B or CDIFFM120_RS06710 or WP_041160401.1_A or CDIFFM120_RS06805) or CDIFFM120_RS12260

11. Phosphopentomutase, EC 5.4.2.-, 5.4.2.2, 5.4.2.7
   alpha-D-Ribose 1-phosphate <-> alpha-D-Ribose 5-phosphate  (cytosol)
   Genes: (WP_041160401.1_B or CDIFFM120_RS06805 or WP_041160401.1_A or CDIFFM120_RS06710) or (CDIFFM120_RS11955 or WP_029158141.1) or CDIFFM120_RS12260

12. Phosphoribosylpyrophosphate Synthetase, EC 2.7.6.1
   ATP + alpha-D-Ribose 5-phosphate <-> AMP + H+ + 5-Phospho-alpha-D-ribose 1-diphosphate  (cytosol)
   Genes: KNZ77_RS17690 or CDIFFM120_RS18365

13. Ribose-5-Phosphate Isomerase, EC 5.3.1.6
   alpha-D-Ribose 5-phosphate <-> D-ribulose 5-phosphate(2-)  (cytosol)
   Genes: 699035.5.2376_40.peg or 699035.5.3494_40.peg

14. Ribulose 5-Phosphate 3-Epimerase, EC 5.1.3.1
   D-ribulose 5-phosphate(2-) <-> D-xylulose 5-phosphate(2-)  (cytosol)
   Genes: (CDIFFM120_RS13895 or WP_003423131.1 or CDIFFM120_RS16375 or CDIFFM120_RS12555 or WP_003416271.1) or (WP_003420982.1 or CDIFFM120_RS01850)

15. Ribokinase, EC 2.7.1.15
   ATP + D-ribose -> ADP + H+ + alpha-D-Ribose 5-phosphate  (cytosol)
   Genes: WP_003421061.1 or CDIFFM120_RS02115

16. D-Ribulokinase, EC 2.7.1.47
   ATP + D-ribulose -> ADP + H+ + D-ribulose 5-phosphate(2-)  (cytosol)
   Genes: WP_003420207.1 or CDIFFM120_RS08800

17. Xylulokinase, EC 2.7.1.17
   ATP + D-xylulose -> ADP + H+ + D-xylulose 5-phosphate(2-)  (cytosol)
   Genes: CDIFFM120_RS16150

Subsystem: Pentose phosphate pathway